One subsystem of KBase model GCF_000972245.3, a genome-scale metabolic model of Priestia filamentosa: 60 reactions and 53 genes.
The model file names no subsystems; reactions are grouped by the subsystem or pathway that their identifiers have in BiGG, VMH, KEGG or MetaCyc, so a group may be only a fragment of its pathway.

1. ATP:AMP phosphotransferase, EC 2.7.4.3
   ATP + AMP + H+ ⇌ 2 ADP  (cytosol)
   Genes: BEH_RS00805
   KEGG R00127

2. 1-(5-Phospho-D-ribosyl)-5-amino-4-imidazolecarboxylate carboxy-lyase, EC 4.1.1.21
   H+ + 5'-Phosphoribosyl-4-carboxy-5-aminoimidazole → CO2 + AIR  (cytosol)
   Genes: (BEH_RS01860 and BEH_RS01855) or BEH_RS01860 or BEH_RS01855
   KEGG R04209

3. 2-(Formamido)-N1-(5-phosphoribosyl)acetamidine cyclo-ligase (ADP-forming), EC 6.3.3.1
   ATP + 5'-Phosphoribosylformylglycinamidine ⇌ ADP + Phosphate + H+ + AIR  (cytosol)
   Genes: BEH_RS01895
   KEGG R04208

4. rxn04457
   5-Hydroxy-2-oxo-4-ureido-2,5-dihydro-1H-imidazole-5-carboxylate → CO2 + (R)-Allantoin  (cytosol)
   KEGG R06605

5. 5-phosphoribosylamine:diphosphate phospho-alpha-D-ribosyltransferase (glutamate-amidating), EC 2.4.2.14
   H2O + L-Glutamine + PRPP → PPi + L-Glutamate + H+ + 5-Phosphoribosylamine  (cytosol)
   Genes: BEH_RS01890
   KEGG R01072

6. 5-Phospho-D-ribosylamine:glycine ligase (ADP-forming), EC 6.3.4.13
   ATP + Glycine + 5-Phosphoribosylamine → ADP + Phosphate + H+ + GAR  (cytosol)
   Genes: BEH_RS01910
   KEGG R04144

7. 10-Formyltetrahydrofolate:5'-phosphoribosylglycinamide formyltransferase, EC 2.1.2.2
   10-Formyltetrahydrofolate + GAR ⇌ H+ + Tetrahydrofolate + N-Formyl-GAR  (cytosol)
   Genes: BEH_RS01900
   KEGG R04325

8. 10-Formyltetrahydrofolate:5'-phosphoribosyl-5-amino-4-imidazolecarboxamide formyltransferase, EC 2.1.2.3
   10-Formyltetrahydrofolate + AICAR ⇌ Tetrahydrofolate + FAICAR  (cytosol)
   Genes: BEH_RS01905
   KEGG R04560

9. IMP 1,2-hydrolase (decyclizing), EC 2.1.2.3, 3.5.4.10
   H2O + IMP ⇌ FAICAR  (cytosol)
   Genes: BEH_RS01905
   KEGG R01127

10. 5'-Phosphoribosylformylglycinamide:L-glutamine amido-ligase (ADP-forming), EC 6.3.5.3
   H2O + ATP + L-Glutamine + N-Formyl-GAR → ADP + Phosphate + L-Glutamate + H+ + 5'-Phosphoribosylformylglycinamidine  (cytosol)
   Genes: BEH_RS01875 and BEH_RS01880 and BEH_RS01885
   KEGG R04463

11. ATP:GDP phosphotransferase, EC 2.7.4.6
   ATP + GDP ⇌ ADP + GTP  (cytosol)
   Genes: BEH_RS18835
   KEGG R00330

12. Adenosine 5'-monophosphate phosphohydrolase, EC 3.1.3.5
   H2O + AMP → Phosphate + Adenosine  (cytosol)
   Genes: BEH_RS01845 and BEH_RS04955
   KEGG R00183

13. Adenosine ribohydrolase, EC 3.2.2.1, 3.2.2.7, 3.2.2.8
   H2O + Adenosine ⇌ D-Ribose + Adenine  (cytosol)
   Genes: BEH_RS14275 and BEH_RS14270
   KEGG R01245

14. Xanthosine ribohydrolase, EC 3.2.2.1, 3.2.2.8
   H2O + Xanthosine ⇌ D-Ribose + XAN  (cytosol)
   Genes: BEH_RS14275 and BEH_RS14270
   KEGG R02143

15. Inosine ribohydrolase, EC 3.2.2.1, 3.2.2.2, 3.2.2.8
   H2O + Inosine ⇌ D-Ribose + HYXN  (cytosol)
   Genes: BEH_RS14275 and BEH_RS14270
   KEGG R01770

16. Guanosine ribohydrolase, EC 3.2.2.1, 3.2.2.8
   H2O + Guanosine ⇌ D-Ribose + Guanine  (cytosol)
   Genes: BEH_RS14275 and BEH_RS14270
   KEGG R01677

17. guanosine:phosphate alpha-D-ribosyltransferase, EC 2.4.2.1, 2.4.2.15
   Phosphate + Guanosine ⇌ Guanine + Ribose 1-phosphate  (cytosol)
   Genes: BEH_RS09275 and BEH_RS06290 and BEH_RS19185
   KEGG R02147

18. GMP:diphosphate 5-phospho-alpha-D-ribosyltransferase, EC 2.4.2.22, 2.4.2.7, 2.4.2.8
   PRPP + Guanine → PPi + H+ + GMP  (cytosol)
   Genes: BEH_RS00465
   KEGG R01229

19. inosine-5'-phosphate:NADP+ oxidoreductase (aminating), EC 1.6.6.8, 1.7.1.7
   NADP + NH3 + IMP ⇌ NADPH + 2 H+ + GMP  (cytosol)
   Genes: BEH_RS16665
   KEGG R01134

20. Guanosine 5'-monophosphate phosphohydrolase, EC 3.1.3.5
   H2O + GMP → Phosphate + Guanosine  (cytosol)
   Genes: BEH_RS01845 and BEH_RS04955
   KEGG R01227

21. ATP:GMP phosphotransferase, EC 2.7.4.8
   ATP + H+ + GMP ⇌ ADP + GDP  (cytosol)
   Genes: BEH_RS18430
   KEGG R00332

22. Deoxyguanosine:orthophosphate ribosyltransferase, EC 2.4.2.1, 2.4.2.4
   Phosphate + Deoxyguanosine ⇌ Guanine + deoxyribose-1-phosphate  (cytosol)
   Genes: BEH_RS06290 and BEH_RS09275 and BEH_RS19185
   KEGG R01969

23. Guanine aminohydrolase, EC 3.5.4.3
   H2O + H+ + Guanine → NH3 + XAN  (cytosol)
   Genes: BEH_RS07070
   KEGG R01676

24. hypoxanthine:NAD+ oxidoreductase, EC 1.17.1.4
   H2O + NAD + HYXN ⇌ NADH + H+ + XAN  (cytosol)
   Genes: BEH_RS09820 or BEH_RS09825
   KEGG R01768

25. xanthine:NAD+ oxidoreductase, EC 1.1.1.204, 1.17.1.4
   H2O + NAD + XAN → NADH + H+ + Urate  (cytosol)
   Genes: BEH_RS09820 and BEH_RS09825
   KEGG R02103

26. XMP:pyrophosphate phosphoribosyltransferase, EC 2.4.2.22, 2.4.2.8
   PRPP + XAN → PPi + H+ + XMP  (cytosol)
   Genes: BEH_RS00465 or BEH_RS05900
   KEGG R02142

27. Xanthosine 5'-phosphate phosphohydrolase, EC 3.1.3.5
   H2O + XMP → Phosphate + Xanthosine  (cytosol)
   Genes: BEH_RS01845 and BEH_RS04955
   KEGG R02719

28. Xanthosine:orthophosphate ribosyltransferase, EC 2.4.2.-, 2.4.2.1
   Phosphate + Xanthosine ⇌ XAN + Ribose 1-phosphate  (cytosol)
   Genes: BEH_RS09275 and BEH_RS06290 and BEH_RS19185
   KEGG R02297

29. inosine:phosphate alpha-D-ribosyltransferase, EC 2.4.2.1, 2.4.2.15
   Phosphate + Inosine ⇌ HYXN + Ribose 1-phosphate  (cytosol)
   Genes: BEH_RS06290 and BEH_RS09275 and BEH_RS19185
   KEGG R01863

30. IMP:diphosphate phospho-D-ribosyltransferase, EC 2.4.2.8
   PRPP + HYXN → PPi + H+ + IMP  (cytosol)
   Genes: BEH_RS00465
   KEGG R01132

31. IMP:L-aspartate ligase (GDP-forming), EC 6.3.4.4
   GTP + L-Aspartate + IMP → Phosphate + GDP + 2 H+ + Adenylosuccinate  (cytosol)
   Genes: BEH_RS23980
   KEGG R01135

32. N6-(1,2-dicarboxyethyl)AMP AMP-lyase (fumarate-forming), EC 4.3.2.2
   Adenylosuccinate ⇌ AMP + Fumarate  (cytosol)
   Genes: BEH_RS01865
   KEGG R01083

33. 1-(5'-Phosphoribosyl)-5-amino-4-(N-succinocarboxamide)-imidazole AMP-lyase, EC 4.3.2.2
   SAICAR ⇌ H+ + Fumarate + AICAR  (cytosol)
   Genes: BEH_RS01865
   KEGG R04559

34. Inosine 5'-monophosphate phosphohydrolase, EC 3.1.3.5, 3.1.3.99
   H2O + IMP → Phosphate + Inosine  (cytosol)
   Genes: BEH_RS01845 and BEH_RS04955
   KEGG R01126

35. IMP:NAD+ oxidoreductase, EC 1.1.1.205
   H2O + NAD + IMP ⇌ NADH + H+ + XMP  (cytosol)
   Genes: BEH_RS06375 and BEH_RS00075
   KEGG R01130

36. Deoxyinosine:orthophosphate ribosyltransferase, EC 2.4.2.1, 2.4.2.4
   Phosphate + Deoxyinosine ⇌ HYXN + deoxyribose-1-phosphate  (cytosol)
   Genes: BEH_RS06290 and BEH_RS09275 and BEH_RS19185
   KEGG R02748

37. Deoxyadenosine:orthophosphate ribosyltransferase, EC 2.4.2.1
   Phosphate + Deoxyadenosine ⇌ Adenine + deoxyribose-1-phosphate  (cytosol)
   Genes: BEH_RS09275 and BEH_RS06290 and BEH_RS19185
   KEGG R02557

38. Adenine aminohydrolase, EC 3.5.4.2
   H2O + H+ + Adenine → NH3 + HYXN  (cytosol)
   Genes: BEH_RS01915
   KEGG R01244

39. AMP:diphosphate phospho-D-ribosyltransferase, EC 2.4.2.7, 2.4.2.8
   PRPP + Adenine → PPi + AMP + H+  (cytosol)
   Genes: BEH_RS20390
   KEGG R00190

40. Adenosine:phosphate alpha-D-ribosyltransferase, EC 2.4.2.1
   Phosphate + Adenosine ⇌ Adenine + Ribose 1-phosphate  (cytosol)
   Genes: BEH_RS06290 and BEH_RS09275 and BEH_RS19185
   KEGG R01561

41. 1-(5-Phosphoribosyl)-5-amino-4-carboxyimidazole:L-aspartate ligase (ADP-forming), EC 6.3.2.6
   ATP + L-Aspartate + 5'-Phosphoribosyl-4-carboxy-5-aminoimidazole → ADP + Phosphate + H+ + SAICAR  (cytosol)
   Genes: BEH_RS01870
   KEGG R04591

42. ATP:IDP phosphotransferase, EC 2.7.4.6
   ATP + IDP ⇌ ADP + ITP  (cytosol)
   Genes: BEH_RS18835
   KEGG R00722

43. ADPribose ribophosphohydrolase, EC 3.6.1.-, 3.6.1.13, 3.6.1.21
   H2O + ADPribose → AMP + 2 H+ + ribose-5-phosphate  (cytosol)
   Genes: BEH_RS10130 and BEH_RS19220
   KEGG R01054_C00117xC03736

44. 2'-Deoxyadenosine 5'-diphosphate:oxidized-thioredoxin 2'-oxidoreductase, EC 1.17.4.1
   ADP + trdrd → H2O + dADP + trdox  (cytosol)
   Genes: BEH_RS06915 or (BEH_RS07960 and BEH_RS07965 and BEH_RS07970) or BEH_RS06910
   KEGG R02017

45. ATP:dAMP phosphotransferase, EC 2.7.4.11, 2.7.4.3
   ATP + H+ + dAMP ⇌ ADP + dADP  (cytosol)
   Genes: BEH_RS00805
   KEGG R01547

46. ATP:dADP phosphotransferase, EC 2.7.4.6
   ATP + dADP ⇌ ADP + dATP  (cytosol)
   Genes: BEH_RS18835
   KEGG R01137

47. ATP:sulfate adenylyltransferase, EC 2.7.7.4
   ATP + Sulfate ⇌ PPi + APS  (cytosol)
   Genes: BEH_RS22000
   KEGG R00529

48. ATP:adenylylsulfate 3'-phosphotransferase, EC 2.7.1.25
   ATP + APS ⇌ ADP + 3-phosphoadenylylsulfate + H+  (cytosol)
   Genes: BEH_RS21995
   KEGG R00509

49. ATP:GTP 3'-diphosphotransferase, EC 2.7.6.5
   ATP + GTP ⇌ AMP + 2 H+ + Guanosine 5'-triphosphate,3'-diphosphate  (cytosol)
   Genes: (BEH_RS10555 and BEH_RS20385) or (BEH_RS03915 and BEH_RS06875)
   KEGG R00429

50. ATP diphosphate-lyase (cyclizing; 3',5'-cyclic-AMP-forming), EC 4.6.1.1
   ATP → PPi + H+ + cAMP  (cytosol)
   Genes: BEH_RS03905 or BEH_RS03905
   KEGG R00089

51. Urea amidohydrolase, EC 3.5.1.5
   H2O + 2 H+ + Urea → CO2 + 2 NH3  (cytosol)
   Genes: BEH_RS11515 and BEH_RS11520
   KEGG R00131

52. 2',3'-Cyclic AMP 3'-nucleotidohydrolase, EC 3.1.4.16
   H2O + 2',3'-Cyclic AMP → H+ + 3'-AMP  (cytosol)
   Genes: BEH_RS25490 and BEH_RS04190
   KEGG R03537

53. 2',3'-Cyclic GMP 3'-nucleotidohydrolase, EC 3.1.4.16
   H2O + 2',3'-Cyclic GMP → H+ + Gp  (cytosol)
   Genes: BEH_RS25490 and BEH_RS04190
   KEGG R05135

54. 2'-Deoxyguanosine 5'-diphosphate:oxidized-thioredoxin 2'-oxidoreductase, EC 1.17.4.1
   GDP + trdrd → H2O + dGDP + trdox  (cytosol)
   Genes: BEH_RS06915 or (BEH_RS07960 and BEH_RS07965 and BEH_RS07970) or BEH_RS06910
   KEGG R02019

55. ATP:(d)GMP phosphotransferase, EC 2.7.4.12, 2.7.4.8
   ATP + H+ + dGMP ⇌ ADP + dGDP  (cytosol)
   Genes: BEH_RS18430
   KEGG R02090

56. ATP:dGDP phosphotransferase, EC 2.7.4.6
   ATP + dGDP ⇌ ADP + dGTP  (cytosol)
   Genes: BEH_RS18835
   KEGG R01857

57. 2'-Deoxyguanosine 5'-monophosphate phosphohydrolase, EC 3.1.3.5
   H2O + dGMP → Phosphate + Deoxyguanosine  (cytosol)
   Genes: BEH_RS01845 and BEH_RS04955
   KEGG R01968

58. ATP:deoxyguanosine 5'-phosphotransferase, EC 2.7.1.113
   ATP + Deoxyguanosine ⇌ ADP + H+ + dGMP  (cytosol)
   Genes: BEH_RS00110 and BEH_RS00105
   KEGG R01967

59. ATP:deoxyadenosine 5'-phosphotransferase, EC 2.7.1.76
   ATP + Deoxyadenosine ⇌ ADP + H+ + dAMP  (cytosol)
   Genes: BEH_RS00110 and BEH_RS00105
   KEGG R02089

60. 2'-Deoxyadenosine 5'-monophosphate phosphohydrolase, EC 3.1.3.5
   H2O + dAMP → Phosphate + Deoxyadenosine  (cytosol)
   Genes: BEH_RS01845 and BEH_RS04955
   KEGG R02088

Subsystem: Purine metabolism